# Biosynthesis of various plant secondary metabolites - Arthrobacter sp. YN
KEGG pathway arn00999
Organism: Arthrobacter sp. YN (Prokaryotes > Bacteria > Actinomycetota > Arthrobacter)
Genes are placed on KEGG's reference pathway by orthology. The organism may not use every step.
Only part of this genome's gene assignments is listed here.
Class: Metabolism > Biosynthesis of other secondary metabolites

Reactions
* L-Methionine => S-Adenosyl-L-methionine. Orthophosphate + Diphosphate + S-Adenosyl-L-methionine <=> ATP + L-Methionine + H2O (R00177, EC 2.5.1.6). Catalysed by S-adenosylmethionine synthetase: CGK93_13130.
* cis-beta-D-Glucosyl-2-hydroxycinnamate => cis-2-Hydroxycinnamate. cis-beta-D-Glucosyl-2-hydroxycinnamate + H2O <=> cis-2-Hydroxycinnamate + D-Glucose (R04998, EC 3.2.1.21). Catalysed by beta-glucosidase: CGK93_03435; beta-glucosidase: CGK93_00580, CGK93_10020, CGK93_10435, CGK93_16835.
* 3-Dehydroshikimate => 3,5-Dehydroshikimate. 3-Dehydroshikimate + NADP+ <=> 3,5-Dehydroshikimate + NADPH + H+ (R12885, EC 1.1.1.25). Catalysed by shikimate dehydrogenase: CGK93_16460.
